Anaplerotic Reactions in an organism or community that the file does not name
Subsystem of E3R01 (sirno/niche_expansion_data), a genome-scale metabolic model of an organism or community that the file does not name. It holds 6 reactions and 7 genes.
The model file names no subsystems; reactions are grouped by the subsystem or pathway that their identifiers have in BiGG, VMH, KEGG or MetaCyc, so a group may be only a fragment of its pathway.

1. Isocitrate lyase (ICL), EC 4.1.3.1
   Isocitrate → Glyoxylate + Succinate  (cytosol)
   Genes: SEED_fig_6666666_289140_peg_3019

2. Malate synthase (MALS), EC 2.3.3.9
   Acetyl-CoA + Glyoxylate + H2O → CoA + H+ + L-Malate  (cytosol)
   Genes: SEED_fig_6666666_289140_peg_3020

3. Malic enzyme (NADP) (ME2), EC 1.1.1.40
   L-Malate + NADP+ → CO2 + NADPH + Pyruvate  (cytosol)
   Genes: SEED_fig_6666666_289140_peg_167

4. Inorganic diphosphatase (PPA), EC 3.6.1.1
   H2O + Diphosphate → H+ + 2 Phosphate  (cytosol)
   Genes: SEED_fig_6666666_289140_peg_3401 or SEED_fig_6666666_289140_peg_770 or SEED_fig_6666666_289140_peg_805

5. Inorganic triphosphatase (PPA2), EC 3.6.1.25
   H2O + Inorganic triphosphate → H+ + Phosphate + Diphosphate  (cytosol)
   Genes: SEED_fig_6666666_289140_peg_3401 or SEED_fig_6666666_289140_peg_770

6. Phosphoenolpyruvate carboxykinase (PPCK), EC 4.1.1.49
   ATP + Oxaloacetate → ADP + CO2 + Phosphoenolpyruvate  (cytosol)
   Genes: SEED_fig_6666666_289140_peg_1343